One subsystem of SRR9222265.asm1 (Gibbons-Lab/2021_microbiome_course_data), a genome-scale metabolic model of an organism or community that the file does not name: 12 reactions and 20 genes.
The model file names no subsystems; reactions are grouped by the subsystem or pathway that their identifiers have in BiGG, VMH, KEGG or MetaCyc, so a group may be only a fragment of its pathway.

1. 4-hydroxy-L-threonine aldolase
   4-Hydroxy-L-threonine ⇌ Glycolaldehyde + Glycine  (cytosol)

2. Glycine hydroxymethyltransferase, reversible, EC 2.1.2.1
   L-Serine + 5,6,7,8-Tetrahydrofolate ⇌ Glycine + H2O + 5,10-Methylenetetrahydrofolate  (cytosol)
   Genes: k141_283_108 or k141_283_76

3. Glycine C-acetyltransferase, EC 2.3.1.29, 2.3.1.37
   Acetyl-CoA + Glycine ⇌ L-2-Amino-3-oxobutanoate + Coenzyme A  (cytosol)
   Genes: k141_262_35 or k141_283_36

4. Glycerate kinase, EC 2.7.1.165, 2.7.1.31
   ATP + (R)-Glycerate → D-Glycerate 2-phosphate + ADP + H+  (cytosol)
   Genes: k141_110_39

5. Homoserine dehydrogenase  NADH   irreversible, EC 1.1.1.3
   L-Aspartate 4-semialdehyde + H+ + Nicotinamide adenine dinucleotide - reduced → L-Homoserine + Nicotinamide adenine dinucleotide  (cytosol)
   Genes: k141_128_21

6. Phosphoglycerate dehydrogenase, EC 1.1.1.95
   3-Phospho-D-glycerate + Nicotinamide adenine dinucleotide → 3-Phosphohydroxypyruvate + H+ + Nicotinamide adenine dinucleotide - reduced  (cytosol)
   Genes: k141_103_41 or k141_108_27 or k141_110_195 or k141_1_288 or k141_79_36

7. Phosphoserine transaminase, EC 2.6.1.52
   3-Phosphohydroxypyruvate + L-Glutamate → 2-Oxoglutarate + O-Phospho-L-serine  (cytosol)
   Genes: k141_103_42 or k141_96_15

8. Phosphoserine phosphatase (L-serine), EC 3.1.3.3
   H2O + O-Phospho-L-serine → Phosphate + L-Serine  (cytosol)
   Genes: k141_1_241 or (k141_1_241 and k141_1_308)

9. L-serine dehydrogenase, EC 1.1.1.276
   Nicotinamide adenine dinucleotide phosphate + L-Serine ⇌ 2-Aminomalonate semialdehyde + H+ + Nicotinamide adenine dinucleotide phosphate - reduced  (cytosol)
   Genes: k141_67_11

10. L-serine deaminase, EC 4.3.1.15, 4.3.1.17, 4.3.1.19
   L-Serine → Ammonium + Pyruvate  (cytosol)
   Genes: k141_262_135 or k141_283_153

11. D-serine deaminase, EC 4.3.1.18
   D-Serine → Ammonium + Pyruvate  (cytosol)
   Genes: k141_283_153

12. L-threonine dehydrogenase, EC 1.1.1.103
   Nicotinamide adenine dinucleotide + L-Threonine → L-2-Amino-3-oxobutanoate + H+ + Nicotinamide adenine dinucleotide - reduced  (cytosol)
   Genes: k141_1_590 or k141_283_35

Genes: k141_283_108, k141_283_76, k141_262_35, k141_283_36, k141_110_39, k141_128_21, k141_67_11, k141_103_41, k141_108_27, k141_110_195, k141_1_288, k141_79_36, k141_103_42, k141_96_15, k141_1_241, k141_1_308, k141_283_153, k141_262_135, k141_1_590, k141_283_35

Subsystem: Glycine and Serine Metabolism